Aliivibrio_sp_A24_bc68_testmultiplegenomes (TheMEMOLab/SalmonMicrobialGenomeAtlas_SMGA): Nitrogen metabolism
Organism: an organism or community that the file does not name
7 reactions and 11 genes.
The model file names no subsystems; reactions are grouped by the subsystem or pathway that their identifiers have in BiGG, VMH, KEGG or MetaCyc, so a group may be only a fragment of its pathway.

- H+ + Bicarbonate <-> H2O + CO2 in the cytosol. carbonate hydro lyase carbon dioxide forming (EC 4.2.1.1), encoded by Aliivibrio_sp._A24_bc68__testmultiplegenomes.RAST.CDS.442 or Aliivibrio_sp._A24_bc68__testmultiplegenomes.RAST.CDS.967.
- H2O + Ammonium + Nicotinamide adenine dinucleotide <-> 2 H+ + Nicotinamide adenine dinucleotide - reduced + hdxlamn in the cytosol. ammonia NAD plus oxidoreductase (EC 1.7.1.10, 1.7.99.1), encoded by Aliivibrio_sp._A24_bc68__testmultiplegenomes.RAST.CDS.3571.
- H+ + Nicotinamide adenine dinucleotide - reduced + 2 Nitric oxide -> H2O + Nicotinamide adenine dinucleotide + Nitrous oxide in the cytosol. nitrous oxide NAD plus oxidoreductase (EC 1.7.1.14), encoded by Aliivibrio_sp._A24_bc68__testmultiplegenomes.RAST.CDS.831 or Aliivibrio_sp._A24_bc68__testmultiplegenomes.RAST.CDS.830.
- 2 H2O + 6 Ferricytochrome c-553 + Ammonium <-> 8 H+ + 6 Ferrocytochrome c-553 + Nitrite in the cytosol. ammonia ferricytochrome c oxidoreductase (EC 1.7.2.2), encoded by Aliivibrio_sp._A24_bc68__testmultiplegenomes.RAST.CDS.1118.
- 5 H+ + 3 Nicotinamide adenine dinucleotide - reduced + Nitrite -> 2 H2O + Ammonium + 3 Nicotinamide adenine dinucleotide in the cytosol. NIRBD RXNc (EC 1.6.6.-, 1.7.1.15, 1.7.1.4), encoded by (Aliivibrio_sp._A24_bc68__testmultiplegenomes.RAST.CDS.3542 or Aliivibrio_sp._A24_bc68__testmultiplegenomes.RAST.CDS.2065) and Aliivibrio_sp._A24_bc68__testmultiplegenomes.RAST.CDS.3543 and (Aliivibrio_sp._A24_bc68__testmultiplegenomes.RAST.CDS.3541 or Aliivibrio_sp._A24_bc68__testmultiplegenomes.RAST.CDS.2066).
- 5 H+ + 3 Nicotinamide adenine dinucleotide phosphate - reduced + Nitrite -> 2 H2O + Ammonium + 3 Nicotinamide adenine dinucleotide phosphate in the cytosol. Nitrite reductase NADPH (EC 1.7.1.4), encoded by (Aliivibrio_sp._A24_bc68__testmultiplegenomes.RAST.CDS.3541 or Aliivibrio_sp._A24_bc68__testmultiplegenomes.RAST.CDS.2066) or (Aliivibrio_sp._A24_bc68__testmultiplegenomes.RAST.CDS.2065 or Aliivibrio_sp._A24_bc68__testmultiplegenomes.RAST.CDS.3542).
- 2 H+ + cbmt -> CO2 + Ammonium in the cytosol. carbamate hydro lyase (EC 3.5.1.110, 4.2.1.104), encoded by unknown gene.